A KEGG organism pathway
Organism: Pseudomonas entomophila (Prokaryotes > Bacteria > other Gammaproteobacteria > Pseudomonas) (part 1 of 10)
Projected from a reference pathway through KEGG orthologs, so not all of it need apply to this organism.

## Reaction sequence 1
(1) Acetyl-[acyl-carrier protein] + Malonyl-[acyl-carrier protein] <=> Acetoacetyl-[acp]. Acetyl-[acyl-carrier protein] + Malonyl-[acyl-carrier protein] <=> Acetoacetyl-[acp] + CO2 + Acyl-carrier protein (R04355, EC 2.3.1.179, 2.3.1.41). Catalysed by 3-oxoacyl-[acyl-carrier-protein] synthase I: PSEEN0348, fabB (PSEEN3623); 3-oxoacyl-[acyl-carrier-protein] synthase II: PSEEN0345, fabF (PSEEN1621).
(2) Acetoacetyl-[acp] <=> (3R)-3-Hydroxybutanoyl-[acyl-carrier protein]. (3R)-3-Hydroxybutanoyl-[acyl-carrier protein] + NADP+ <=> Acetoacetyl-[acp] + NADPH + H+ (R04533, EC 1.1.1.100). Catalysed by 3-oxoacyl-[acyl-carrier protein] reductase: PSEEN0346, PSEEN0663, PSEEN1557, fabG (PSEEN1618), PSEEN2587, PSEEN3111.
(3) (3R)-3-Hydroxybutanoyl-[acyl-carrier protein] <=> But-2-enoyl-[acyl-carrier protein]. (3R)-3-Hydroxybutanoyl-[acyl-carrier protein] <=> But-2-enoyl-[acyl-carrier protein] + H2O (R04428, EC 4.2.1.59). Catalysed by 3-hydroxyacyl-[acyl-carrier protein] dehydratase / trans-2-decenoyl-[acyl-carrier protein] isomerase: fabA (PSEEN3622); 3-hydroxyacyl-[acyl-carrier-protein] dehydratase: fabZ (PSEEN4209).
(4) But-2-enoyl-[acyl-carrier protein] <=> Butyryl-[acp]. Butyryl-[acp] + NAD+ <=> But-2-enoyl-[acyl-carrier protein] + NADH + H+ (R04429, EC 1.3.1.9). Catalysed by enoyl-[acyl-carrier protein] reductase / trans-2-enoyl-CoA reductase (NAD+): PSEEN4627.
(5) Butyryl-[acp] + Malonyl-[acyl-carrier protein] <=> 3-Oxohexanoyl-[acp]. Butyryl-[acp] + Malonyl-[acyl-carrier protein] <=> 3-Oxohexanoyl-[acp] + CO2 + Acyl-carrier protein (R04952, EC 2.3.1.179, 2.3.1.41). Catalysed by 3-oxoacyl-[acyl-carrier-protein] synthase I: PSEEN0348, fabB; 3-oxoacyl-[acyl-carrier-protein] synthase II: PSEEN0345, fabF.
(6) 3-Oxohexanoyl-[acp] <=> (3R)-3-Hydroxyhexanoyl-[acyl-carrier protein]. (3R)-3-Hydroxyhexanoyl-[acyl-carrier protein] + NADP+ <=> 3-Oxohexanoyl-[acp] + NADPH + H+ (R04953, EC 1.1.1.100). Catalysed by 3-oxoacyl-[acyl-carrier protein] reductase: PSEEN0346, PSEEN0663, PSEEN1557, fabG, PSEEN2587, PSEEN3111.
(7) (3R)-3-Hydroxyhexanoyl-[acyl-carrier protein] <=> trans-Hex-2-enoyl-[acp]. (3R)-3-Hydroxyhexanoyl-[acyl-carrier protein] <=> trans-Hex-2-enoyl-[acp] + H2O (R04954, EC 4.2.1.59). Catalysed by 3-hydroxyacyl-[acyl-carrier protein] dehydratase / trans-2-decenoyl-[acyl-carrier protein] isomerase: fabA; 3-hydroxyacyl-[acyl-carrier-protein] dehydratase: fabZ.
(8) trans-Hex-2-enoyl-[acp] <=> Hexanoyl-[acp]. Hexanoyl-[acp] + NAD+ <=> trans-Hex-2-enoyl-[acp] + NADH + H+ (R04955, EC 1.3.1.9). Catalysed by enoyl-[acyl-carrier protein] reductase / trans-2-enoyl-CoA reductase (NAD+): PSEEN4627.
(9) Hexanoyl-[acp] + Malonyl-[acyl-carrier protein] <=> 3-Oxooctanoyl-[acp]. Hexanoyl-[acp] + Malonyl-[acyl-carrier protein] <=> 3-Oxooctanoyl-[acp] + CO2 + Acyl-carrier protein (R04957, EC 2.3.1.179, 2.3.1.41). Catalysed by 3-oxoacyl-[acyl-carrier-protein] synthase I: PSEEN0348, fabB; 3-oxoacyl-[acyl-carrier-protein] synthase II: PSEEN0345, fabF.
(10) 3-Oxooctanoyl-[acp] <=> (3R)-3-Hydroxyoctanoyl-[acyl-carrier protein]. (3R)-3-Hydroxyoctanoyl-[acyl-carrier protein] + NADP+ <=> 3-Oxooctanoyl-[acp] + NADPH + H+ (R04536, EC 1.1.1.100). Catalysed by 3-oxoacyl-[acyl-carrier protein] reductase: PSEEN0346, PSEEN0663, PSEEN1557, fabG, PSEEN2587, PSEEN3111.
(11) (3R)-3-Hydroxyoctanoyl-[acyl-carrier protein] <=> trans-Oct-2-enoyl-[acp]. (3R)-3-Hydroxyoctanoyl-[acyl-carrier protein] <=> trans-Oct-2-enoyl-[acp] + H2O (R04537, EC 4.2.1.59). Catalysed by 3-hydroxyacyl-[acyl-carrier protein] dehydratase / trans-2-decenoyl-[acyl-carrier protein] isomerase: fabA; 3-hydroxyacyl-[acyl-carrier-protein] dehydratase: fabZ.
(12) trans-Oct-2-enoyl-[acp] <=> Octanoyl-[acp]. Octanoyl-[acp] + NAD+ <=> trans-Oct-2-enoyl-[acp] + NADH + H+ (R04958, EC 1.3.1.9). Catalysed by enoyl-[acyl-carrier protein] reductase / trans-2-enoyl-CoA reductase (NAD+): PSEEN4627.
(13) Octanoyl-[acp] + Malonyl-[acyl-carrier protein] <=> 3-Oxodecanoyl-[acp]. Octanoyl-[acp] + Malonyl-[acyl-carrier protein] <=> 3-Oxodecanoyl-[acp] + CO2 + Acyl-carrier protein (R04960, EC 2.3.1.179, 2.3.1.41). Catalysed by 3-oxoacyl-[acyl-carrier-protein] synthase I: PSEEN0348, fabB; 3-oxoacyl-[acyl-carrier-protein] synthase II: PSEEN0345, fabF.
(14) 3-Oxodecanoyl-[acp] <=> (3R)-3-Hydroxydecanoyl-[acyl-carrier protein]. (3R)-3-Hydroxydecanoyl-[acyl-carrier protein] + NADP+ <=> 3-Oxodecanoyl-[acp] + NADPH (R04534, EC 1.1.1.100). Catalysed by 3-oxoacyl-[acyl-carrier protein] reductase: PSEEN0346, PSEEN0663, PSEEN1557, fabG, PSEEN2587, PSEEN3111.
(15) (3R)-3-Hydroxydecanoyl-[acyl-carrier protein] <=> trans-Dec-2-enoyl-[acp]. (3R)-3-Hydroxydecanoyl-[acyl-carrier protein] <=> trans-Dec-2-enoyl-[acp] + H2O (R04535, EC 4.2.1.59). Catalysed by 3-hydroxyacyl-[acyl-carrier protein] dehydratase / trans-2-decenoyl-[acyl-carrier protein] isomerase: fabA; 3-hydroxyacyl-[acyl-carrier-protein] dehydratase: fabZ.
(16) trans-Dec-2-enoyl-[acp] <=> Decanoyl-[acp]. Decanoyl-[acp] + NAD+ <=> trans-Dec-2-enoyl-[acp] + NADH + H+ (R04961, EC 1.3.1.9). Catalysed by enoyl-[acyl-carrier protein] reductase / trans-2-enoyl-CoA reductase (NAD+): PSEEN4627.
(17) Decanoyl-[acp] + Malonyl-[acyl-carrier protein] <=> 3-Oxododecanoyl-[acp]. Decanoyl-[acp] + Malonyl-[acyl-carrier protein] <=> 3-Oxododecanoyl-[acp] + CO2 + Acyl-carrier protein (R04963, EC 2.3.1.179, 2.3.1.41). Catalysed by 3-oxoacyl-[acyl-carrier-protein] synthase I: PSEEN0348, fabB; 3-oxoacyl-[acyl-carrier-protein] synthase II: PSEEN0345, fabF.
(18) 3-Oxododecanoyl-[acp] <=> (3R)-3-Hydroxydodecanoyl-[acyl-carrier protein]. (3R)-3-Hydroxydodecanoyl-[acyl-carrier protein] + NADP+ <=> 3-Oxododecanoyl-[acp] + NADPH + H+ (R04964, EC 1.1.1.100). Catalysed by 3-oxoacyl-[acyl-carrier protein] reductase: PSEEN0346, PSEEN0663, PSEEN1557, fabG, PSEEN2587, PSEEN3111.
(19) (3R)-3-Hydroxydodecanoyl-[acyl-carrier protein] <=> trans-Dodec-2-enoyl-[acp]. (3R)-3-Hydroxydodecanoyl-[acyl-carrier protein] <=> trans-Dodec-2-enoyl-[acp] + H2O (R04965, EC 4.2.1.59). Catalysed by 3-hydroxyacyl-[acyl-carrier protein] dehydratase / trans-2-decenoyl-[acyl-carrier protein] isomerase: fabA; 3-hydroxyacyl-[acyl-carrier-protein] dehydratase: fabZ.
(20) trans-Dodec-2-enoyl-[acp] <=> Dodecanoyl-[acyl-carrier protein]. Dodecanoyl-[acyl-carrier protein] + NAD+ <=> trans-Dodec-2-enoyl-[acp] + NADH + H+ (R04724, EC 1.3.1.9). Catalysed by enoyl-[acyl-carrier protein] reductase / trans-2-enoyl-CoA reductase (NAD+): PSEEN4627.
(21) Dodecanoyl-[acyl-carrier protein] + Malonyl-[acyl-carrier protein] <=> 3-Oxotetradecanoyl-[acp]. Dodecanoyl-[acyl-carrier protein] + Malonyl-[acyl-carrier protein] <=> 3-Oxotetradecanoyl-[acp] + CO2 + Acyl-carrier protein (R04726, EC 2.3.1.179, 2.3.1.41). Catalysed by 3-oxoacyl-[acyl-carrier-protein] synthase I: PSEEN0348, fabB; 3-oxoacyl-[acyl-carrier-protein] synthase II: PSEEN0345, fabF.
(22) 3-Oxotetradecanoyl-[acp] <=> (3R)-3-Hydroxytetradecanoyl-[acyl-carrier protein]. (3R)-3-Hydroxytetradecanoyl-[acyl-carrier protein] + NADP+ <=> 3-Oxotetradecanoyl-[acp] + NADPH + H+ (R04566, EC 1.1.1.100). Catalysed by 3-oxoacyl-[acyl-carrier protein] reductase: PSEEN0346, PSEEN0663, PSEEN1557, fabG, PSEEN2587, PSEEN3111.
(23) (3R)-3-Hydroxytetradecanoyl-[acyl-carrier protein] <=> trans-Tetradec-2-enoyl-[acp]. (3R)-3-Hydroxytetradecanoyl-[acyl-carrier protein] <=> trans-Tetradec-2-enoyl-[acp] + H2O (R04568, EC 4.2.1.59). Catalysed by 3-hydroxyacyl-[acyl-carrier protein] dehydratase / trans-2-decenoyl-[acyl-carrier protein] isomerase: fabA; 3-hydroxyacyl-[acyl-carrier-protein] dehydratase: fabZ.
(24) trans-Tetradec-2-enoyl-[acp] <=> Tetradecanoyl-[acp]. Tetradecanoyl-[acp] + NAD+ <=> trans-Tetradec-2-enoyl-[acp] + NADH + H+ (R04966, EC 1.3.1.9). Catalysed by enoyl-[acyl-carrier protein] reductase / trans-2-enoyl-CoA reductase (NAD+): PSEEN4627.
(25) Tetradecanoyl-[acp] + Malonyl-[acyl-carrier protein] <=> 3-Oxohexadecanoyl-[acp]. Tetradecanoyl-[acp] + Malonyl-[acyl-carrier protein] <=> 3-Oxohexadecanoyl-[acp] + CO2 + Acyl-carrier protein (R04968, EC 2.3.1.179, 2.3.1.41). Catalysed by 3-oxoacyl-[acyl-carrier-protein] synthase I: PSEEN0348, fabB; 3-oxoacyl-[acyl-carrier-protein] synthase II: PSEEN0345, fabF.
(26) 3-Oxohexadecanoyl-[acp] <=> (3R)-3-Hydroxypalmitoyl-[acyl-carrier protein]. (3R)-3-Hydroxypalmitoyl-[acyl-carrier protein] + NADP+ <=> 3-Oxohexadecanoyl-[acp] + NADPH + H+ (R04543, EC 1.1.1.100). Catalysed by 3-oxoacyl-[acyl-carrier protein] reductase: PSEEN0346, PSEEN0663, PSEEN1557, fabG, PSEEN2587, PSEEN3111.
(27) (3R)-3-Hydroxypalmitoyl-[acyl-carrier protein] <=> trans-Hexadec-2-enoyl-[acp]. (3R)-3-Hydroxypalmitoyl-[acyl-carrier protein] <=> trans-Hexadec-2-enoyl-[acp] + H2O (R04544, EC 4.2.1.59). Catalysed by 3-hydroxyacyl-[acyl-carrier protein] dehydratase / trans-2-decenoyl-[acyl-carrier protein] isomerase: fabA; 3-hydroxyacyl-[acyl-carrier-protein] dehydratase: fabZ.
(28) trans-Hexadec-2-enoyl-[acp] <=> Hexadecanoyl-[acp]. Hexadecanoyl-[acp] + NAD+ <=> trans-Hexadec-2-enoyl-[acp] + NADH + H+ (R04969, EC 1.3.1.9). Catalysed by enoyl-[acyl-carrier protein] reductase / trans-2-enoyl-CoA reductase (NAD+): PSEEN4627.

## Reaction sequence 2 (genes listed for only part of it)
(1) Palmitoyl-CoA <=> trans-Hexadec-2-enoyl-CoA. Palmitoyl-CoA + FAD <=> trans-Hexadec-2-enoyl-CoA + FADH2 (R01279, EC 1.3.8.7, 1.3.99.-). Catalysed by acyl-CoA dehydrogenase: PSEEN3343; acyl-CoA dehydrogenase: PSEEN1594.
(2) trans-Hexadec-2-enoyl-CoA <=> (S)-3-Hydroxyhexadecanoyl-CoA. (S)-3-Hydroxyhexadecanoyl-CoA <=> trans-Hexadec-2-enoyl-CoA + H2O (R04738, EC 4.2.1.17). Catalysed by enoyl-CoA hydratase: phaA (PSEEN2791), fadB1x (PSEEN3545); 3-hydroxyacyl-CoA dehydrogenase / enoyl-CoA hydratase / 3-hydroxybutyryl-CoA epimerase / enoyl-CoA isomerase: fadB (PSEEN3728).
(3) (S)-3-Hydroxyhexadecanoyl-CoA <=> 3-Oxopalmitoyl-CoA. (S)-3-Hydroxyhexadecanoyl-CoA + NAD+ <=> 3-Oxopalmitoyl-CoA + NADH + H+ (R04737, EC 1.1.1.35). Catalysed by 3-hydroxyacyl-CoA dehydrogenase / enoyl-CoA hydratase / 3-hydroxybutyryl-CoA epimerase / enoyl-CoA isomerase: fadB.
(4) 3-Oxopalmitoyl-CoA <=> Tetradecanoyl-CoA + Acetyl-CoA. Tetradecanoyl-CoA + Acetyl-CoA <=> CoA + 3-Oxopalmitoyl-CoA (R03991, EC 2.3.1.16). Catalysed by acetyl-CoA acyltransferase: fadA (PSEEN3727).
(5) Tetradecanoyl-CoA <=> trans-Tetradec-2-enoyl-CoA. Tetradecanoyl-CoA + FAD <=> trans-Tetradec-2-enoyl-CoA + FADH2 (R03990, EC 1.3.8.7, 1.3.99.-). Catalysed by acyl-CoA dehydrogenase: PSEEN3343; acyl-CoA dehydrogenase: PSEEN1594.
(6) trans-Tetradec-2-enoyl-CoA <=> (S)-3-Hydroxytetradecanoyl-CoA. (S)-3-Hydroxytetradecanoyl-CoA <=> trans-Tetradec-2-enoyl-CoA + H2O (R04740, EC 4.2.1.17). Catalysed by enoyl-CoA hydratase: phaA, fadB1x; 3-hydroxyacyl-CoA dehydrogenase / enoyl-CoA hydratase / 3-hydroxybutyryl-CoA epimerase / enoyl-CoA isomerase: fadB.
(7) (S)-3-Hydroxytetradecanoyl-CoA <=> 3-Oxotetradecanoyl-CoA. (S)-3-Hydroxytetradecanoyl-CoA + NAD+ <=> 3-Oxotetradecanoyl-CoA + NADH (R04739, EC 1.1.1.35). Catalysed by 3-hydroxyacyl-CoA dehydrogenase / enoyl-CoA hydratase / 3-hydroxybutyryl-CoA epimerase / enoyl-CoA isomerase: fadB.
(8) 3-Oxotetradecanoyl-CoA <=> Lauroyl-CoA + Acetyl-CoA. Lauroyl-CoA + Acetyl-CoA <=> CoA + 3-Oxotetradecanoyl-CoA (R03858, EC 2.3.1.16). Catalysed by acetyl-CoA acyltransferase: fadA.
(9) Lauroyl-CoA <=> 2-trans-Dodecenoyl-CoA. Lauroyl-CoA + FAD <=> 2-trans-Dodecenoyl-CoA + FADH2 (R03857, EC 1.3.8.7, 1.3.99.-). Catalysed by acyl-CoA dehydrogenase: PSEEN3343; acyl-CoA dehydrogenase: PSEEN1594.
(10) 2-trans-Dodecenoyl-CoA <=> (S)-3-Hydroxydodecanoyl-CoA. (S)-3-Hydroxydodecanoyl-CoA <=> 2-trans-Dodecenoyl-CoA + H2O (R04170, EC 4.2.1.17). Catalysed by enoyl-CoA hydratase: phaA, fadB1x; 3-hydroxyacyl-CoA dehydrogenase / enoyl-CoA hydratase / 3-hydroxybutyryl-CoA epimerase / enoyl-CoA isomerase: fadB.
(11) (S)-3-Hydroxydodecanoyl-CoA <=> 3-Oxododecanoyl-CoA. (S)-3-Hydroxydodecanoyl-CoA + NAD+ <=> 3-Oxododecanoyl-CoA + NADH + H+ (R04741, EC 1.1.1.35). Catalysed by 3-hydroxyacyl-CoA dehydrogenase / enoyl-CoA hydratase / 3-hydroxybutyryl-CoA epimerase / enoyl-CoA isomerase: fadB.
(12) 3-Oxododecanoyl-CoA <=> Decanoyl-CoA + Acetyl-CoA. Decanoyl-CoA + Acetyl-CoA <=> CoA + 3-Oxododecanoyl-CoA (R04742, EC 2.3.1.16). Catalysed by acetyl-CoA acyltransferase: fadA.
(13) Decanoyl-CoA <=> trans-Dec-2-enoyl-CoA. Decanoyl-CoA + FAD <=> trans-Dec-2-enoyl-CoA + FADH2 (R04754, EC 1.3.8.7, 1.3.99.-). Catalysed by acyl-CoA dehydrogenase: PSEEN3343; acyl-CoA dehydrogenase: PSEEN1594.
(14) trans-Dec-2-enoyl-CoA <=> (S)-Hydroxydecanoyl-CoA. (S)-Hydroxydecanoyl-CoA <=> trans-Dec-2-enoyl-CoA + H2O (R04744, EC 4.2.1.17). Catalysed by enoyl-CoA hydratase: phaA, fadB1x; 3-hydroxyacyl-CoA dehydrogenase / enoyl-CoA hydratase / 3-hydroxybutyryl-CoA epimerase / enoyl-CoA isomerase: fadB.
(15) (S)-Hydroxydecanoyl-CoA <=> 3-Oxodecanoyl-CoA. Reaction R04743. No gene is listed for this step.
(16) 3-Oxodecanoyl-CoA <=> Octanoyl-CoA + Acetyl-CoA. Octanoyl-CoA + Acetyl-CoA <=> CoA + 3-Oxodecanoyl-CoA (R03778, EC 2.3.1.16). Catalysed by acetyl-CoA acyltransferase: fadA.
(17) Octanoyl-CoA <=> trans-Oct-2-enoyl-CoA. Octanoyl-CoA + FAD <=> trans-Oct-2-enoyl-CoA + FADH2 (R03777, EC 1.3.8.7, 1.3.99.-). Catalysed by acyl-CoA dehydrogenase: PSEEN3343; acyl-CoA dehydrogenase: PSEEN1594.
(18) trans-Oct-2-enoyl-CoA <=> (S)-3-Hydroxyoctanoyl-CoA. (S)-3-Hydroxyoctanoyl-CoA <=> trans-Oct-2-enoyl-CoA + H2O (R04746, EC 4.2.1.17). Catalysed by enoyl-CoA hydratase: phaA, fadB1x; 3-hydroxyacyl-CoA dehydrogenase / enoyl-CoA hydratase / 3-hydroxybutyryl-CoA epimerase / enoyl-CoA isomerase: fadB.
(19) (S)-3-Hydroxyoctanoyl-CoA <=> 3-Oxooctanoyl-CoA. (S)-3-Hydroxyoctanoyl-CoA + NAD+ <=> 3-Oxooctanoyl-CoA + NADH + H+ (R04745, EC 1.1.1.35). Catalysed by 3-hydroxyacyl-CoA dehydrogenase / enoyl-CoA hydratase / 3-hydroxybutyryl-CoA epimerase / enoyl-CoA isomerase: fadB.
(20) 3-Oxooctanoyl-CoA <=> Hexanoyl-CoA + Acetyl-CoA. Hexanoyl-CoA + Acetyl-CoA <=> CoA + 3-Oxooctanoyl-CoA (R04747, EC 2.3.1.16). Catalysed by acetyl-CoA acyltransferase: fadA.
(21) Hexanoyl-CoA <=> trans-Hex-2-enoyl-CoA. Hexanoyl-CoA + FAD <=> trans-Hex-2-enoyl-CoA + FADH2 (R04751, EC 1.3.8.1, 1.3.8.7, 1.3.99.-). Catalysed by butyryl-CoA dehydrogenase: fadFx (PSEEN3546); acyl-CoA dehydrogenase: PSEEN3343; acyl-CoA dehydrogenase: PSEEN1594.
(22) trans-Hex-2-enoyl-CoA <=> (S)-Hydroxyhexanoyl-CoA. (S)-Hydroxyhexanoyl-CoA <=> trans-Hex-2-enoyl-CoA + H2O (R04749, EC 4.2.1.17). Catalysed by enoyl-CoA hydratase: phaA, fadB1x; 3-hydroxyacyl-CoA dehydrogenase / enoyl-CoA hydratase / 3-hydroxybutyryl-CoA epimerase / enoyl-CoA isomerase: fadB.
(23) (S)-Hydroxyhexanoyl-CoA <=> 3-Oxohexanoyl-CoA. (S)-Hydroxyhexanoyl-CoA + NAD+ <=> 3-Oxohexanoyl-CoA + NADH + H+ (R04748, EC 1.1.1.35). Catalysed by 3-hydroxyacyl-CoA dehydrogenase / enoyl-CoA hydratase / 3-hydroxybutyryl-CoA epimerase / enoyl-CoA isomerase: fadB.
(24) 3-Oxohexanoyl-CoA <=> Butanoyl-CoA + Acetyl-CoA. Acetyl-CoA + Butanoyl-CoA <=> CoA + 3-Oxohexanoyl-CoA (R01177, EC 2.3.1.16, 2.3.1.9). Catalysed by acetyl-CoA C-acetyltransferase: PSEEN0664, PSEEN2543, PSEEN3197, fadAx (PSEEN3547), phbA (PSEEN4635); acetyl-CoA acyltransferase: fadA.
(25) Butanoyl-CoA <=> Crotonoyl-CoA. Butanoyl-CoA + FAD <=> FADH2 + Crotonoyl-CoA (R01175, EC 1.3.8.1, 1.3.8.7, 1.3.99.-). Catalysed by butyryl-CoA dehydrogenase: fadFx; acyl-CoA dehydrogenase: PSEEN3343; acyl-CoA dehydrogenase: PSEEN1594.
(26) Crotonoyl-CoA <=> (S)-3-Hydroxybutanoyl-CoA. (S)-3-Hydroxybutanoyl-CoA <=> Crotonoyl-CoA + H2O (R03026, EC 4.2.1.17). Catalysed by enoyl-CoA hydratase: phaA, fadB1x; 3-hydroxyacyl-CoA dehydrogenase / enoyl-CoA hydratase / 3-hydroxybutyryl-CoA epimerase / enoyl-CoA isomerase: fadB.
(27) (S)-3-Hydroxybutanoyl-CoA <=> Acetoacetyl-CoA. (S)-3-Hydroxybutanoyl-CoA + NAD+ <=> Acetoacetyl-CoA + NADH + H+ (R01975, EC 1.1.1.35). Catalysed by 3-hydroxyacyl-CoA dehydrogenase / enoyl-CoA hydratase / 3-hydroxybutyryl-CoA epimerase / enoyl-CoA isomerase: fadB.
(28) Acetoacetyl-CoA <=> Acetyl-CoA. 2 Acetyl-CoA <=> CoA + Acetoacetyl-CoA (R00238, EC 2.3.1.16, 2.3.1.9). Catalysed by acetyl-CoA C-acetyltransferase: PSEEN0664, PSEEN2543, PSEEN3197, fadAx, phbA; acetyl-CoA acyltransferase: fadA.

## Reaction sequence 3
(1) Acetyl-CoA + Oxaloacetate <=> Citrate. Citrate + CoA <=> Acetyl-CoA + H2O + Oxaloacetate (R00351, EC 2.3.3.1, 2.3.3.5). Catalysed by citrate synthase: gltA (PSEEN3646); 2-methylcitrate synthase: prpC (PSEEN1903).
(2) Citrate <=> Isocitrate. Citrate <=> cis-Aconitate + H2O (R01325, EC 4.2.1.3). Catalysed by aconitate hydratase 2 / 2-methylisocitrate dehydratase: acnB (PSEEN1908); aconitate hydratase A / 2-methylisocitrate dehydratase: acnA (PSEEN3756). Then: Isocitrate <=> cis-Aconitate + H2O (R01900, EC 4.2.1.3). Catalysed by aconitate hydratase 2 / 2-methylisocitrate dehydratase: acnB; aconitate hydratase A / 2-methylisocitrate dehydratase: acnA. Alternatively: Citrate <=> Isocitrate (R01324, EC 4.2.1.3). Catalysed by aconitate hydratase 2 / 2-methylisocitrate dehydratase: acnB; aconitate hydratase A / 2-methylisocitrate dehydratase: acnA.
(3) Isocitrate <=> 2-Oxoglutarate. Isocitrate + NADP+ <=> Oxalosuccinate + NADPH + H+ (R01899, EC 1.1.1.42). Catalysed by isocitrate dehydrogenase: idh (PSEEN2202), icd (PSEEN2204). Then: Oxalosuccinate <=> 2-Oxoglutarate + CO2 (R00268, EC 1.1.1.42). Catalysed by isocitrate dehydrogenase: idh, icd. Alternatively: Isocitrate + NADP+ <=> 2-Oxoglutarate + CO2 + NADPH + H+ (R00267, EC 1.1.1.42). Catalysed by isocitrate dehydrogenase: idh, icd.
(4) 2-Oxoglutarate + Enzyme N6-(lipoyl)lysine => [Dihydrolipoyllysine-residue succinyltransferase] S-succinyldihydrolipoyllysine. 2-Oxoglutarate + Thiamin diphosphate <=> 3-Carboxy-1-hydroxypropyl-ThPP + CO2 (R00621, EC 1.2.4.2). Catalysed by 2-oxoglutarate dehydrogenase E1 component: sucA (PSEEN3640). Then: 3-Carboxy-1-hydroxypropyl-ThPP + Enzyme N6-(lipoyl)lysine <=> [Dihydrolipoyllysine-residue succinyltransferase] S-succinyldihydrolipoyllysine + Thiamin diphosphate (R03316, EC 1.2.4.2). Catalysed by 2-oxoglutarate dehydrogenase E1 component: sucA. Alternatively: 2-Oxoglutarate + Enzyme N6-(lipoyl)lysine <=> [Dihydrolipoyllysine-residue succinyltransferase] S-succinyldihydrolipoyllysine + CO2 (R01700, EC 1.2.4.2). Catalysed by 2-oxoglutarate dehydrogenase E1 component: sucA.
(5) [Dihydrolipoyllysine-residue succinyltransferase] S-succinyldihydrolipoyllysine => Succinyl-CoA + Enzyme N6-(dihydrolipoyl)lysine. Succinyl-CoA + Enzyme N6-(dihydrolipoyl)lysine <=> CoA + [Dihydrolipoyllysine-residue succinyltransferase] S-succinyldihydrolipoyllysine (R02570, EC 2.3.1.61). Catalysed by 2-oxoglutarate dehydrogenase E2 component (dihydrolipoamide succinyltransferase): sucB (PSEEN3639).
(6) Enzyme N6-(dihydrolipoyl)lysine <=> Enzyme N6-(lipoyl)lysine. Enzyme N6-(dihydrolipoyl)lysine + NAD+ <=> Enzyme N6-(lipoyl)lysine + NADH + H+ (R07618, EC 1.8.1.4). Catalysed by dihydrolipoyl dehydrogenase: lpd (PSEEN3638), lpdV (PSEEN3856), lpd3 (PSEEN5519).
(7) Succinyl-CoA <=> Succinate. ATP + Succinate + CoA <=> ADP + Orthophosphate + Succinyl-CoA (R00405, EC 6.2.1.5). Catalysed by succinyl-CoA synthetase alpha subunit: sucD (PSEEN3635); succinyl-CoA synthetase beta subunit: sucC (PSEEN3636). Alternatively: Succinyl-CoA + Acetate <=> Acetyl-CoA + Succinate (R10343, EC 2.8.3.18). Catalysed by succinyl-CoA:acetate CoA-transferase: PSEEN0113.
(8) Succinate <=> Fumarate. Quinone + Succinate <=> Hydroquinone + Fumarate (R02164, EC 1.3.5.1). Catalysed by succinate dehydrogenase flavoprotein subunit: sdhA (PSEEN3642); succinate dehydrogenase iron-sulfur subunit: sdhB (PSEEN3641); succinate dehydrogenase cytochrome b subunit: sdhC (PSEEN3644); succinate dehydrogenase membrane anchor subunit: sdhD (PSEEN3643).
(9) Fumarate <=> (S)-Malate. (S)-Malate <=> Fumarate + H2O (R01082, EC 4.2.1.2). Catalysed by fumarate hydratase, class I: PSEEN1145; fumarate hydratase, class II: fumC-1 (PSEEN1085), fumC (PSEEN1474).
(10) (S)-Malate <=> Oxaloacetate. (S)-Malate + NAD+ <=> Oxaloacetate + NADH + H+ (R00342, EC 1.1.1.37). Catalysed by malate dehydrogenase: mdh (PSEEN2621). Alternatively: (S)-Malate + Quinone <=> Oxaloacetate + Hydroquinone (R00361, EC 1.1.5.4). Catalysed by malate dehydrogenase (quinone): mqo-1 (PSEEN0893), mqo-3 (PSEEN2357), mqo-4 (PSEEN3748), mqo-2 (PSEEN4056).

## Reaction sequence 4
(1) 5-Phospho-alpha-D-ribose 1-diphosphate + L-Glutamine <=> 5-Phosphoribosylamine. 5-Phosphoribosylamine + Diphosphate + L-Glutamate <=> L-Glutamine + 5-Phospho-alpha-D-ribose 1-diphosphate + H2O (R01072, EC 2.4.2.14). Catalysed by amidophosphoribosyltransferase: purF (PSEEN1695).
(2) 5-Phosphoribosylamine <=> 5'-Phosphoribosylglycinamide. ATP + 5-Phosphoribosylamine + Glycine <=> ADP + Orthophosphate + 5'-Phosphoribosylglycinamide (R04144, EC 6.3.4.13). Catalysed by phosphoribosylamine---glycine ligase: purD (PSEEN4864).
(3) 5'-Phosphoribosylglycinamide <=> 5'-Phosphoribosyl-N-formylglycinamide. 10-Formyltetrahydrofolate + 5'-Phosphoribosylglycinamide <=> Tetrahydrofolate + 5'-Phosphoribosyl-N-formylglycinamide (R04325, EC 2.1.2.2). Catalysed by phosphoribosylglycinamide formyltransferase 1: purN (PSEEN1369). Alternatively: Formate + ATP + 5'-Phosphoribosylglycinamide <=> ADP + Orthophosphate + 5'-Phosphoribosyl-N-formylglycinamide (R06974, EC 6.3.1.21). Catalysed by phosphoribosylglycinamide formyltransferase 2: purT (PSEEN4265).
(4) 5'-Phosphoribosyl-N-formylglycinamide <=> 2-(Formamido)-N1-(5'-phosphoribosyl)acetamidine. ATP + 5'-Phosphoribosyl-N-formylglycinamide + L-Glutamine + H2O <=> ADP + Orthophosphate + 2-(Formamido)-N1-(5'-phosphoribosyl)acetamidine + L-Glutamate (R04463, EC 6.3.5.3). Catalysed by phosphoribosylformylglycinamidine synthase: purL (PSEEN4386).
(5) 2-(Formamido)-N1-(5'-phosphoribosyl)acetamidine <=> Aminoimidazole ribotide. ATP + 2-(Formamido)-N1-(5'-phosphoribosyl)acetamidine <=> ADP + Orthophosphate + Aminoimidazole ribotide (R04208, EC 6.3.3.1). Catalysed by phosphoribosylformylglycinamidine cyclo-ligase: purM (PSEEN1370).
(6) Aminoimidazole ribotide <=> 5-Carboxyamino-1-(5-phospho-D-ribosyl)imidazole. ATP + Aminoimidazole ribotide + HCO3- <=> ADP + Orthophosphate + 5-Carboxyamino-1-(5-phospho-D-ribosyl)imidazole (R07404, EC 6.3.4.18). Catalysed by 5-(carboxyamino)imidazole ribonucleotide synthase: purK (PSEEN5479).
(7) 5-Carboxyamino-1-(5-phospho-D-ribosyl)imidazole <=> 1-(5-Phospho-D-ribosyl)-5-amino-4-imidazolecarboxylate (R07405, EC 5.4.99.18). Catalysed by 5-(carboxyamino)imidazole ribonucleotide mutase: purE (PSEEN5480).
(8) 1-(5-Phospho-D-ribosyl)-5-amino-4-imidazolecarboxylate <=> 1-(5'-Phosphoribosyl)-5-amino-4-(N-succinocarboxamide)-imidazole. ATP + 1-(5-Phospho-D-ribosyl)-5-amino-4-imidazolecarboxylate + L-Aspartate <=> ADP + Orthophosphate + 1-(5'-Phosphoribosyl)-5-amino-4-(N-succinocarboxamide)-imidazole (R04591, EC 6.3.2.6). Catalysed by phosphoribosylaminoimidazole-succinocarboxamide synthase: purC (PSEEN4061).
(9) 1-(5'-Phosphoribosyl)-5-amino-4-(N-succinocarboxamide)-imidazole <=> 1-(5'-Phosphoribosyl)-5-amino-4-imidazolecarboxamide. 1-(5'-Phosphoribosyl)-5-amino-4-(N-succinocarboxamide)-imidazole <=> Fumarate + 1-(5'-Phosphoribosyl)-5-amino-4-imidazolecarboxamide (R04559, EC 4.3.2.2). Catalysed by adenylosuccinate lyase: purB (PSEEN2198).
(10) 1-(5'-Phosphoribosyl)-5-amino-4-imidazolecarboxamide <=> 1-(5'-Phosphoribosyl)-5-formamido-4-imidazolecarboxamide. 10-Formyltetrahydrofolate + 1-(5'-Phosphoribosyl)-5-amino-4-imidazolecarboxamide <=> Tetrahydrofolate + 1-(5'-Phosphoribosyl)-5-formamido-4-imidazolecarboxamide (R04560, EC 2.1.2.3). Catalysed by phosphoribosylaminoimidazolecarboxamide formyltransferase / IMP cyclohydrolase: purH (PSEEN4863).
(11) 1-(5'-Phosphoribosyl)-5-formamido-4-imidazolecarboxamide <=> IMP. IMP + H2O <=> 1-(5'-Phosphoribosyl)-5-formamido-4-imidazolecarboxamide (R01127, EC 3.5.4.10). Catalysed by phosphoribosylaminoimidazolecarboxamide formyltransferase / IMP cyclohydrolase: purH.

## Reaction sequence 5
(1) beta-D-Glucose 6-phosphate <=> D-Glucono-1,5-lactone 6-phosphate. beta-D-Glucose 6-phosphate + NADP+ <=> D-Glucono-1,5-lactone 6-phosphate + NADPH + H+ (R02736, EC 1.1.1.363, 1.1.1.49). Catalysed by glucose-6-phosphate 1-dehydrogenase: zwf-2 (PSEEN1940), zwf-1 (PSEEN4405), zwf-3 (PSEEN5500). Alternatively: beta-D-Glucose 6-phosphate + NAD+ <=> D-Glucono-1,5-lactone 6-phosphate + NADH + H+ (R10907, EC 1.1.1.363). Catalysed by glucose-6-phosphate 1-dehydrogenase: zwf-2, zwf-1, zwf-3.
(2) D-Glucono-1,5-lactone 6-phosphate <=> 6-Phospho-D-gluconate. D-Glucono-1,5-lactone 6-phosphate + H2O <=> 6-Phospho-D-gluconate (R02035, EC 3.1.1.31). Catalysed by 6-phosphogluconolactonase: pgl (PSEEN4404); 6-phosphogluconolactonase: PSEEN1717.
(3) 6-Phospho-D-gluconate <=> D-Ribulose 5-phosphate. 6-Phospho-D-gluconate + NADP+ <=> D-Ribulose 5-phosphate + CO2 + NADPH + H+ (R01528, EC 1.1.1.44). Catalysed by 6-phosphogluconate dehydrogenase: gnd (PSEEN1939). Alternatively: 6-Phospho-D-gluconate + NAD+ <=> D-Ribulose 5-phosphate + CO2 + NADH + H+ (R10221, EC 1.1.1.343). Catalysed by 6-phosphogluconate dehydrogenase: gnd.
(4) D-Ribulose 5-phosphate <=> D-Xylulose 5-phosphate (R01529, EC 5.1.3.1). Catalysed by ribulose-phosphate 3-epimerase: rpe (PSEEN0442).
(5) From the product of step 3: D-Ribulose 5-phosphate <=> D-Ribose 5-phosphate. D-Ribose 5-phosphate <=> D-Ribulose 5-phosphate (R01056, EC 5.3.1.6). Catalysed by ribose 5-phosphate isomerase A: rpiA (PSEEN5243).
(6) D-Ribose 5-phosphate + D-Xylulose 5-phosphate <=> Sedoheptulose 7-phosphate + D-Glyceraldehyde 3-phosphate. Sedoheptulose 7-phosphate + D-Glyceraldehyde 3-phosphate <=> D-Ribose 5-phosphate + D-Xylulose 5-phosphate (R01641, EC 2.2.1.1). Catalysed by transketolase: tktA (PSEEN5024).
(7) Sedoheptulose 7-phosphate + D-Glyceraldehyde 3-phosphate <=> D-Erythrose 4-phosphate + D-Fructose 6-phosphate (R08575, EC 2.2.1.2). Catalysed by transaldolase: tal (PSEEN3692).
(8) D-Erythrose 4-phosphate + D-Xylulose 5-phosphate <=> D-Fructose 6-phosphate + D-Glyceraldehyde 3-phosphate. D-Fructose 6-phosphate + D-Glyceraldehyde 3-phosphate <=> D-Erythrose 4-phosphate + D-Xylulose 5-phosphate (R01067, EC 2.2.1.1). Catalysed by transketolase: tktA.
(9) D-Fructose 6-phosphate <=> alpha-D-Glucose 6-phosphate. alpha-D-Glucose 6-phosphate <=> D-Fructose 6-phosphate (R13199, EC 5.3.1.9). Catalysed by glucose-6-phosphate isomerase: pgi (PSEEN4737).
(10) alpha-D-Glucose 6-phosphate <=> beta-D-Glucose 6-phosphate (R02739, EC 5.1.3.15, 5.3.1.9). Catalysed by glucose-6-phosphate 1-epimerase: PSEEN5476; glucose-6-phosphate isomerase: pgi.

## Reaction sequence 6
(1) Pyruvate <=> (S)-2-Acetolactate. (S)-2-Acetolactate + CO2 <=> 2 Pyruvate (R00226, EC 2.2.1.6). Catalysed by acetolactate synthase I/II/III large subunit: PSEEN1319, PSEEN4350, ilvI (PSEEN4711); acetolactate synthase I/III small subunit: ilvH (PSEEN4710).
(2) (S)-2-Acetolactate <=> 3-Hydroxy-3-methyl-2-oxobutanoic acid (R05071, EC 1.1.1.86). Catalysed by ketol-acid reductoisomerase: ilvC (PSEEN4709).
(3) 3-Hydroxy-3-methyl-2-oxobutanoic acid => (R)-2,3-Dihydroxy-3-methylbutanoate. (R)-2,3-Dihydroxy-3-methylbutanoate + NADP+ <=> 3-Hydroxy-3-methyl-2-oxobutanoic acid + NADPH + H+ (R04440, EC 1.1.1.86). Catalysed by ketol-acid reductoisomerase: ilvC.

Name of this pathway: Metabolic pathways - Pseudomonas entomophila
KEGG pathway pen01100
Class: Pathway map
